Path2Models BMID000000141811: genome-scale metabolic model of Bacillus coagulans 36D1
Generated automatically from KEGG and MetaCyc with the SuBliMinaL Toolbox for the Path2Models project (PMID 24180668). The file also holds 1423 placeholder transport steps without genes, one for each metabolite, which are not listed.

The model has 1517 reactions, 2787 metabolites and 1271 genes. Metabolites by compartment: intracellular 1377, extracellular 1377, biomass 33.
The model assigns no subsystems; reactions are grouped by the KEGG pathway of their KEGG reaction, so a group may be only a fragment of its pathway. Arrows are two-way because the pipeline did not curate directions.

Subsystems (reactions, genes):
- Reactions with no subsystem: 459, 404
- Purine metabolism: 95, 98
- Pyrimidine metabolism: 76, 78
- Arginine and proline metabolism: 52, 76
- Glycolysis / Gluconeogenesis: 47, 82
- Pyruvate metabolism: 46, 78
- Fatty acid biosynthesis: 44, 23
- Methane metabolism: 33, 63
- Amino sugar and nucleotide sugar metabolism: 33, 57
- Glyoxylate and dicarboxylate metabolism: 31, 42
- Alanine, aspartate and glutamate metabolism: 31, 52
- Pentose phosphate pathway: 30, 59
- Carbon fixation pathways in prokaryotes: 30, 68
- Cysteine and methionine metabolism: 30, 41
- Phenylalanine, tyrosine and tryptophan biosynthesis: 30, 36
- Folate biosynthesis: 29, 24
- One carbon pool by folate: 27, 25
- Citrate cycle (TCA cycle): 26, 38
- Glycine, serine and threonine metabolism: 26, 44
- Aminoacyl-tRNA biosynthesis: 26, 47
- Galactose metabolism: 25, 21
- Butanoate metabolism: 25, 44
- Valine, leucine and isoleucine degradation: 24, 26
- Valine, leucine and isoleucine biosynthesis: 24, 23
- Terpenoid backbone biosynthesis: 23, 35
- Propanoate metabolism: 22, 31
- Pantothenate and CoA biosynthesis: 22, 34
- Glycerophospholipid metabolism: 22, 23
- Carbon fixation in photosynthetic organisms: 21, 39
- Fructose and mannose metabolism: 21, 37
- Porphyrin and chlorophyll metabolism: 21, 31
- Starch and sucrose metabolism: 20, 28
- Fatty acid degradation: 19, 31
- Lysine biosynthesis: 19, 29
- Nicotinate and nicotinamide metabolism: 19, 18
- Pentose and glucuronate interconversions: 17, 25
- Ubiquinone and other terpenoid-quinone biosynthesis: 17, 18
- Nitrogen metabolism: 16, 27
- Vitamin B6 metabolism: 16, 9
- Sulfur metabolism: 15, 18
- Peptidoglycan biosynthesis: 15, 22
- Fatty acid elongation: 14, 9
- Glycerolipid metabolism: 14, 20
- Biotin metabolism: 13, 11
- Riboflavin metabolism: 12, 17
- Glutathione metabolism: 11, 15
- beta-Alanine metabolism: 11, 12
- Tyrosine metabolism: 11, 18
- Histidine metabolism: 11, 17
- Selenocompound metabolism: 11, 17
- Thiamine metabolism: 11, 18
- Tryptophan metabolism: 10, 17
- Phenylalanine metabolism: 10, 21
- Lysine degradation: 9, 15
- Inositol phosphate metabolism: 7, 5
- Benzoate degradation: 7, 21
- Biosynthesis of unsaturated fatty acids: 6, 13
- Cyanoamino acid metabolism: 6, 11
- Taurine and hypotaurine metabolism: 6, 15
- D-Glutamine and D-glutamate metabolism: 6, 21
- C5-Branched dibasic acid metabolism: 6, 13
- D-Arginine and D-ornithine metabolism: 6, 1
- Chloroalkane and chloroalkene degradation: 6, 7
- Ascorbate and aldarate metabolism: 4, 4
- Aminobenzoate degradation: 4, 8
- Synthesis and degradation of ketone bodies: 4, 7
- Streptomycin biosynthesis: 4, 4
- Lipoic acid metabolism: 4, 4
- Glucosinolate biosynthesis: 3, 3
- Tropane, piperidine and pyridine alkaloid biosynthesis: 3, 3
- Styrene degradation: 3, 10
- D-Alanine metabolism: 3, 7
- Butirosin and neomycin biosynthesis: 3, 8
- Arachidonic acid metabolism: 3, 2
- Atrazine degradation: 2, 7
- Novobiocin biosynthesis: 2, 5
- Isoquinoline alkaloid biosynthesis: 2, 3
- Dioxin degradation: 2, 10
- Xylene degradation: 2, 9
- Naphthalene degradation: 2, 5
- Retinol metabolism: 2, 3
- Biosynthesis of siderophore group nonribosomal peptides: 1, 2
- Caprolactam degradation: 1, 3
- Benzoxazinoid biosynthesis: 1, 2
- Tetracycline biosynthesis: 1, 6
- Aflatoxin biosynthesis: 1, 6
- Biosynthesis of type II polyketide products: 1, 2
- Zeatin biosynthesis: 1, 1
- Lipopolysaccharide biosynthesis: 1, 2
- Phosphonate and phosphinate metabolism: 1, 1
- Biosynthesis of ansamycins: 1, 1
- Geraniol degradation: 1, 1
- Limonene and pinene degradation: 1, 1
- Chlorocyclohexane and chlorobenzene degradation: 1, 1

Biomass reaction BIOMASS_REACTION: glycine + L-tyrosine zwitterion + L-aspartate(1-) + L-lysinium(1+) + L-threonine zwitterion + L-isoleucine zwitterion + L-leucine zwitterion + L-valine zwitterion + L-argininium(1+) + L-asparagine zwitterion + glutamate(1-) + L-glutamine zwitterion + L-proline + L-histidine zwitterion + L-alanine zwitterion + L-serine + L-cysteine zwitterion + L-methionine zwitterion + L-phenylalanine + L-tryptophan zwitterion + AMP + GMP(3-) + CMP + UMP(2-) + dAMP + dGMP(2-) + dCMP(2-) + dTMP + glycogen + ATP => ADP + phosphate + biomass